One subsystem of Path2Models BMID000000141473, a genome-scale metabolic model of Shigella dysenteriae serotype 1 (strain Sd197): 13 reactions and 18 genes.
The model assigns no subsystems; reactions are grouped by the KEGG pathway of their KEGG reaction, so a group may be only a fragment of its pathway. Arrows are two-way because the pipeline did not curate directions.

1. Hydrogen selenide:NADP+ oxidoreductase, EC 1.8.1.2, 1.8.1.9
   2 H(+) + 3 H2O + 3 NADP(+) + hydrogen selenide <=> 5 H(+) + selenous acid + 3 NADPH  (intracellular)
   Genes: SDY_2373
   KEGG R03596

2. R09367
   H(+) + selenous acid + 4 glutathione <=> glutathione disulfide(2-) + 3 H2O + selenodiglutathione(2-)  (intracellular)
   KEGG R09367

3. ATP:selenide, water phosphotransferase, EC 2.7.9.3
   H2O + ATP + hydrogen selenide <=> H(+) + selenophosphate + AMP + phosphate  (intracellular)
   Genes: SDY_1509 or MetaCyc_GJEW_1505_MONOMER
   KEGG R03595

4. selenophosphate:L-seryl-tRNASec selenium transferase, EC 2.9.1.1
   H(+) + phosphate + L-selenocysteinyl-tRNA(Sec) <=> selenophosphate + L-seryl-tRNA(Sec)  (intracellular)
   Genes: SDY_4212 or MetaCyc_GJEW_4208_MONOMER
   KEGG R08219

5. L-selenocysteine selenide-lyase (L-alanine-forming), EC 4.4.1.16
   H(+) + L-alanine zwitterion + an oxidized electron acceptor + hydrogen selenide <=> AH2 + L-selenocysteine zwitterion  (intracellular)
   Genes: SDY_1911
   KEGG R03599

6. O-phosphorylhomoserine:selenocysteine Se-(3-amino-3-carboxypropyl)transferase, EC 2.5.1.-, 2.5.1.48
   H(+) + O-phosphonato-L-homoserine(2-) + L-selenocysteine zwitterion <=> H(+) + L-selenocystathionine + phosphate  (intracellular)
   Genes: SDY_3774
   KEGG R04944

7. O4-succinyl-L-homoserine:L-selenocysteine Se-(3-amino-3-carboxypropyl)transferase, EC 2.5.1.48
   H(+) + L-selenocystathionine + succinate(2-) <=> L-selenocysteine zwitterion + O-succinyl-L-homoserinate(1-)  (intracellular)
   Genes: SDY_3774
   KEGG R04946

8. Selenocystathionine L-homocysteine-lyase (deaminating), EC 4.4.1.8
   2 H(+) + NH4(+) + pyruvate + selenohomocysteine <=> 2 H(+) + L-selenocystathionine + H2O  (intracellular)
   Genes: SDY_1845 or SDY_3065 or MetaCyc_GJEW_3061_MONOMER
   KEGG R04941

9. ATP:selenate adenylyltransferase, EC 2.7.7.4
   2 H(+) + selenic acid + ATP <=> 2 H(+) + diphosphate(3-) + adenosine 5'-phosphoselenate  (intracellular)
   Genes: SDY_2950 or SDY_2951 or MetaCyc_GJEW_2946_MONOMER or MetaCyc_GJEW_2947_MONOMER
   KEGG R04929

10. Selenomethionine:tRNAMet ligase (AMP-forming), EC 6.1.1.10
   diphosphate(3-) + AMP + Sem-tRNA(Met) <=> L-selenomethionine + ATP + tRNA(Met)  (intracellular)
   Genes: SDY_2181
   KEGG R04773

11. 5-methyltetrahydropteroyltri-L-glutamate:L-selenohomocysteine Se-methyltransferase, EC 2.1.1.13, 2.1.1.14
   5 H(+) + L-selenomethionine + tetrahydropteroyltri-L-glutamate(4-) <=> 5 H(+) + selenohomocysteine + 5-methyltetrahydropteroyltri-L-glutamate(4-)  (intracellular)
   Genes: SDY_3914 or SDY_4322 or MetaCyc_GJEW_3910_MONOMER
   KEGG R09365

12. Se-methyl-L-selenocysteine methaneselenol-lyase (deaminating; pyruvate-forming), EC 4.4.1.16
   H2O + Se-methyl-L-selenocysteine zwitterion <=> NH4(+) + pyruvate + methylselenol  (intracellular)
   Genes: SDY_1911
   KEGG R09366

13. methaneselenol:NADP+ oxidoreductase, EC 1.8.1.9
   2 H2O + 2 NADP(+) + methylselenol <=> 2 H(+) + Methylselenic acid + 2 NADPH  (intracellular)
   Genes: SDY_2373
   KEGG R09372

Genes: SDY_2373, SDY_1509, MetaCyc_GJEW_1505_MONOMER, SDY_2181, SDY_3774, SDY_1911, SDY_2950, SDY_2951, MetaCyc_GJEW_2946_MONOMER, MetaCyc_GJEW_2947_MONOMER, SDY_4212, MetaCyc_GJEW_4208_MONOMER, SDY_1845, SDY_3065, MetaCyc_GJEW_3061_MONOMER, SDY_3914, SDY_4322, MetaCyc_GJEW_3910_MONOMER

Subsystem: Selenocompound metabolism